One subsystem of target_model_Cluster23_nrps_ladderane (kaist-sbml/gem), a genome-scale metabolic model of an organism or community that the file does not name: 10 reactions and 6 genes.

1. tetrapeptide L,D-carboxypeptidase
   L-alanine-D-glutamate-meso-2,6-diaminoheptanedioate-D-alanine + H2O => L-alanine-D-glutamate-meso-2,6-diaminoheptanedioate + D-Alanine  (cytoplasm)
   Genes: SVEN_RS31340

2. L-alanyl-gamma-D-glutamyl-meso-diaminopimelate hydrolase
   L-alanine-D-glutamate-meso-2,6-diaminoheptanedioate + H2O => L-alanine-D-glutamate + meso-2,6-Diaminoheptanedioate  (cytoplasm)
   Genes: SVEN_RS07745 or SVEN_RS23195

3. N-acetylglucosamine kinase, EC 2.7.1.59
   N-Acetyl-D-glucosamine + ATP => H+ + N-Acetyl-D-glucosamine 6-phosphate + ADP  (cytoplasm)
   Genes: SVEN_RS30385 or SVEN_RS20030

4. N-Acetyl-D-glucosamine(anhydrous)N-Acetylmuramyl-tetrapeptide L,D-carboxypeptidase
   N-Acetyl-D-glucosamine(anhydrous)N-Acetylmuramyl-tetrapeptide + H2O => N-Acetyl-D-glucosamine(anhydrous)N-Acetylmuramyl-tripeptide + D-Alanine  (cytoplasm)
   Genes: SVEN_RS31340

5. anhydrous-N-Acetylmuramyl-tetrapeptide L,D-carboxypeptidase
   1,6-anhydrous-N-Acetylmuramyl-tetrapeptide + H2O => D-Alanine + 1,6-anhydrous-N-Acetylmuramyl-tripeptide  (cytoplasm)
   Genes: SVEN_RS31340

6. murein D,D-endopeptidase (murein4px4p)
   two disacharide linked murein units, tetrapeptide corsslinked tetrapeptide (A2pm->D-ala) (middle of chain) + H2O => two linked disacharide tetrapeptide murein units (uncrosslinked, middle of chain)  (cytoplasm)
   Genes: SVEN_RS16130

7. murein D,D-endopeptidase (murein3px4p)
   H2O + two disacharide linked murein units, tripeptide crosslinked tetrapeptide (A2pm->D-ala) (middle of chain) => two linked disacharide tetrapeptide and tripeptide murein units (uncrosslinked, middle of chain)  (cytoplasm)
   Genes: SVEN_RS16130

8. murein D,D-endopeptidase (murein5px4p)
   two disacharide linked murein units, pentapeptide crosslinked tetrapeptide (A2pm->D-ala) (middle of chain) + H2O => two linked disacharide pentapeptide and tetrapeptide murein units (uncrosslinked, middle of chain)  (cytoplasm)
   Genes: SVEN_RS16130

9. murein D,D-endopeptidase (murein4px4px4p)
   three disacharide linked murein units (tetrapeptide crosslinked tetrapeptide (A2pm->D-ala) & tetrapeptide corsslinked tetrapeptide (A2pm->D-ala)) (middle of chain) + H2O => three disacharide linked murein units (tetrapeptide crosslinked tetrapeptide (A2pm->D-ala), one uncrosslinked tetrapaptide) (middle of chain)  (cytoplasm)
   Genes: SVEN_RS16130

10. UDP-N-acetylmuramoyl-L-alanyl-D-gamma-glutamyl-meso-2,6-diaminopimelate-D-alanine L,D-carboxypeptidase
   UDP-N-acetylmuramoyl-L-alanyl-D-gamma-glutamyl-meso-2,6-diaminopimelate-D-alanine + H2O => D-Alanine + UDP-N-acetylmuramoyl-L-alanyl-D-gamma-glutamyl-meso-2,6-diaminopimelate  (cytoplasm)
   Genes: SVEN_RS31340

Subsystem: Murein Recycling